# Phosphatidylethanolamine Biosynthesis PE(18:1(11Z)/18:2(9Z,12Z)) (SMP0015237, PW016109)

Organism: Homo sapiens
Category: Metabolite Pathway / Metabolic

## Description
Phosphatidylethanolamines (PE) are a class of phospholipids that incorporate a phosphoric acid headgroup into a diacylglycerol backbone. They are the second most abundant phospholipid in eukaryotic cell membranes, and contrary to phosphatidylcholine, it is concentrated with phosphatidylserine in the cell membrane's inner leaflet. In Homo sapiens, there exist two phosphatidylethanolamine biosynthesis pathways. In the visualization, all enzymes that are dark green in colour are membrane-localized. The first pathway synthesizes phosphatidylethanolamine from ethanolamine via the Kennedy pathway. First, the cytosol-localized enzyme choline/ethanolamine kinase catalyzes the conversion of choline into phosphocholine. Second, choline-phosphate cytidylyltransferase, localized to the endoplasmic reticulum membrane, catalyzes the conversion of phosphocholine to CDP-choline. Last, choline/ethanolaminephosphotransferase catalyzes phosphatidylcholine biosynthesis from CDP-choline. It requires either magnesium or manganese ions as cofactors. Phosphatidylethanolamine is also synthesized from phosphatidylserine at the mitochondrial inner membrane by phosphatidylserine decarboxylase. Phosphatidylserine, itself, is synthesized using a base-exchange reaction with phosphatidylcholine. This reaction is catalyzed by phosphatidylserine synthase which is located in the endoplasmic reticulum membrane.

## Steps
1. PC(18:1(11Z)/18:2(9Z,12Z)) + L-Serine => Choline + PS(18:1(11Z)/18:2(9Z,12Z)); enzyme: Phosphatidylserine synthase 1 (PTDSS1); EC 2.7.8.-
2. PS(18:1(11Z)/18:2(9Z,12Z)) => Carbon dioxide + PE(18:1(11Z)/18:2(9Z,12Z)); enzyme: Phosphatidylserine decarboxylase proenzyme (PISD)
3. Ethanolamine + Adenosine triphosphate => Adenosine diphosphate + Hydrogen Ion + O-Phosphoethanolamine; enzyme: Choline kinase alpha (CHKA); EC 2.7.1.82
4. Cytidine triphosphate + O-Phosphoethanolamine => CDP-Ethanolamine + Pyrophosphate; enzyme: Ethanolamine-phosphate cytidylyltransferase (PCYT2); EC 2.7.7.14
5. CDP-Ethanolamine + DG(18:1(11Z)/18:2(9Z,12Z)/0:0) => Cytidine monophosphate + PE(18:1(11Z)/18:2(9Z,12Z)); enzyme: Choline/ethanolaminephosphotransferase 1 (CEPT1)

## Linked pathways
Phosphatidylcholine Biosynthesis via PC(18:1(11Z)/18:2(9Z,12Z))

## Proteins
Phosphatidylserine synthase 1 (PTDSS1, P48651); Phosphatidylserine decarboxylase proenzyme (PISD, Q9UG56); Ethanolamine-phosphate cytidylyltransferase (PCYT2, Q99447); Choline/ethanolaminephosphotransferase 1 (CEPT1, Q9Y6K0); Choline kinase alpha (CHKA, P35790)

## Metabolites
Adenosine diphosphate; Adenosine triphosphate; CDP-Ethanolamine; Carbon dioxide; Choline; Cytidine monophosphate; Cytidine triphosphate; DG(18:1(11Z)/18:2(9Z,12Z)/0:0); Ethanolamine; Hydrogen Ion; L-Serine; O-Phosphoethanolamine; PC(18:1(11Z)/18:2(9Z,12Z)); PE(18:1(11Z)/18:2(9Z,12Z)); PS(18:1(11Z)/18:2(9Z,12Z)); Pyrophosphate

## References
PMID 22791820, PMID 10893425, PMID 19915674, PMID 1618328, PMID 16554811, PMID 15489334, PMID 9083101, PMID 14702039